Organism: Rattus norvegicus
Category: Metabolic

## Description
A triglyceride (TG, triacylglycerol, TAG, or triacylglyceride) is an ester derived from glycerol and three fatty acids. Triglycerides are the main constituents of body fat in humans and other animals, as well as vegetable fat. They are also present in the blood to enable the bidirectional transference of adipose fat and blood glucose from the liver, and are a major component of human skin oils (Wikipedia). De novo biosynthesis of triglycerides is also known as the phosphatidic acid pathway, and it is mainly associated with the liver and adipose tissue. All membrane-localized enzymes are coloured dark green in the image. First, dihydroxyacetone phosphate (or glycerone phosphate) from glycolysis is used by the cytosolic enzyme glycerol-3-phosphate dehydrogenase [NAD(+)] to synthesize sn-glycerol 3-phosphate. Second, the mitochondrial outer membrane enzyme glycerol-3-phosphate acyltransferase esterifies an acyl-group to the sn-1 position of sn-glycerol 3-phosphate to form 1-acyl-sn-glycerol 3-phosphate (lysophosphatidic acid or LPA). The next three steps are localized to the endoplasmic reticulum membrane. The enzyme 1-acyl-sn-glycerol-3-phosphate acyltransferase converts LPA into phosphatidic acid (1,2-diacyl-sn-glycerol 3-phosphate) by esterifying an acyl-group to the sn-2 position of the glycerol backbone. Next, magnesium-dependent phosphatidate phosphatase catalyzes the conversion of phosphatidic acid into diacylglycerol. Last, the enzyme diacylglycerol O-acyltransferase synthesizes triacylglycerol from diacylglycerol and a fatty acyl-CoA.

## Proteins
Glycerol-3-phosphate dehydrogenase [NAD(+)] (Gpd1l, D3ZAP9); Glycerol-3-phosphate acyltransferase 2, mitochondrial (Gpat2, D3ZI76); 1-acylglycerol-3-phosphate O-acyltransferase 1; Lipin 2; Diacylglycerol O-acyltransferase 1 (Dgat1, Q9ERM3)

## Metabolites
Anteisopentacosanoyl-CoA; Coenzyme A; DG(22:0/a-25:0/0:0); Dihydroxyacetone phosphate; Docosanoyl-CoA; Glycerol 3-phosphate; Hydrogen Ion; Isotridecanoyl-CoA; LPA(22:0/0:0); NAD; NADH; PA(22:0/a-25:0); Phosphate; TG(22:0/a-25:0/i-13:0); Water

## Reactions and transport
1. NADH + Dihydroxyacetone phosphate + Hydrogen Ion => NAD + Glycerol 3-phosphate; catalyst: Glycerol-3-phosphate dehydrogenase [NAD(+)], cytoplasmic (Gpd1l)
2. Docosanoyl-CoA + Glycerol 3-phosphate => Coenzyme A + LPA(22:0/0:0); catalyst: Glycerol-3-phosphate acyltransferase 2, mitochondrial (Gpat2)
3. Transport: LPA(22:0/0:0) [Mitochondrial Outer Membrane] => LPA(22:0/0:0) [Endoplasmic Reticulum Membrane]
4. Anteisopentacosanoyl-CoA + LPA(22:0/0:0) => Coenzyme A + PA(22:0/a-25:0); catalyst: 1-acylglycerol-3-phosphate O-acyltransferase 1
5. Water + PA(22:0/a-25:0) => DG(22:0/a-25:0/0:0) + Phosphate; catalyst: Lipin 2
6. DG(22:0/a-25:0/0:0) + Isotridecanoyl-CoA => Coenzyme A + TG(22:0/a-25:0/i-13:0); catalyst: Diacylglycerol O-acyltransferase (Dgat1)

## Linked pathways
Glycolysis via Dihydroxyacetone phosphate

Pathway: De Novo Triacylglycerol Biosynthesis TG(22:0/a-25:0/i-13:0) (SMP0106270, PW107311)